Cardiolipin Biosynthesis CL(i-15:0/i-15:0/16:0/i-20:0) (SMP0512474)

Organism: Mus musculus
Category: Metabolite Pathway / Metabolic

Reactions among these elements
1. Dihydroxyacetone phosphate + NADH => Glycerol 3-phosphate + NAD; catalysed by Glycerol-3-phosphate dehydrogenase [NAD(+)], cytoplasmic (Gpd1)
2. Isopentadecanoyl-CoA + Glycerol 3-phosphate => Coenzyme A + LysoPA(i-15:0/0:0); catalysed by Glycerol-3-phosphate acyltransferase

Proteins
Glycerol-3-phosphate dehydrogenase [NAD(+)], cytoplasmic (Gpd1, P13707); Glycerol-3-phosphate dehydrogenase [NAD(+)], cytoplasmic (Gpd1, Q5DTS5); 1-Acyl-sn-glycerol-3-phosphate acyltransferase epsilon (Agpat5, Q9D1E8); 1-acyl-sn-glycerol-3-phosphate acyltransferase epsilon (Agpat5, Q8CGN6); Phosphatidate cytidylyltransferase 2 (Cds2, Q99L43); Phosphatidate cytidylyltransferase 2 (Cds2, Q6NSU1); CDP-diacylglycerol--glycerol-3-phosphate 3-phosphatidyltransferase, mitochondrial (Pgs1, Q8BHF7); CDP-diacylglycerol--glycerol-3-phosphate 3-phosphatidyltransferase, mitochondrial (Pgs1, Q8R4R7); Phosphatidylglycerophosphatase and protein-tyrosine phosphatase 1 (Ptpmt1, Q66GT5); Phosphatidylglycerophosphatase and protein-tyrosine phosphatase 1 (Ptpmt1, Q9D622); Glycerol-3-phosphate acyltransferase; Cardiolipin synthase

Genes in the diagram
Gpam, Crls1

Metabolites
CDP-DG(i-15:0/i-15:0); Coenzyme A; Cytidine monophosphate; Cytidine triphosphate; Dihydroxyacetone phosphate; Glycerol 3-phosphate; Hydrogen Ion; Isopentadecanoyl-CoA; LysoPA(i-15:0/0:0); NAD; NADH; PA(i-15:0/i-15:0); PG(16:0/16:0); Phosphate; Pyrophosphate; Water

Summary
Cardiolipin (CL) is an important component of the inner mitochondrial membrane where it constitutes about 20% of the total lipid composition. It is essential for the optimal function of numerous enzymes that are involved in mitochondrial energy metabolism (Wikipedia). Cardiolipin biosynthesis occurs mainly in the mitochondria, but there also exists an alternative synthesis route for CDP-diacylglycerol that takes place in the endoplasmic reticulum. This second route may supplement this pathway. All membrane-localized enzymes are coloured dark green in the image. First, dihydroxyacetone phosphate (or glycerone phosphate) from glycolysis is used by the cytosolic enzyme glycerol-3-phosphate dehydrogenase [NAD(+)] to synthesize sn-glycerol 3-phosphate. Second, the mitochondrial outer membrane enzyme glycerol-3-phosphate acyltransferase esterifies an acyl-group to the sn-1 position of sn-glycerol 3-phosphate to form 1-acyl-sn-glycerol 3-phosphate (lysophosphatidic acid or LPA). Third, the enzyme 1-acyl-sn-glycerol-3-phosphate acyltransferase converts LPA into phosphatidic acid (PA or 1,2-diacyl-sn-glycerol 3-phosphate) by esterifying an acyl-group to the sn-2 position of the glycerol backbone. PA is then transferred to the inner mitochondrial membrane to continue cardiolipin synthesis. Fourth, magnesium-dependent phosphatidate cytidylyltransferase catalyzes the conversion of PA into CDP-diacylglycerol. Fifth, CDP-diacylglycerol--glycerol-3-phosphate 3-phosphatidyltransferase synthesizes phosphatidylglycerophosphate (PGP). Sixth, phosphatidylglycerophosphatase and protein-tyrosine phosphatase dephosphorylates PGP to form phosphatidylglycerol (PG). Last, cardiolipin synthase catalyzes the synthesis of cardiolipin by transferring a phosphatidyl group from a second CDP-diacylglycerol to PG. It requires a divalent metal cation cofactor.

References
PMID 3027100, PMID 3755721, PMID 3015943, PMID 1721057, PMID 16682971, PMID 16141072